One subsystem of Gut microbiome atlas model msp_0578, a genome-scale metabolic model of [Clostridium] sp. CAG:269 (metagenomic species pangenome msp_0578): 3 reactions.
The model file names no subsystems; reactions are grouped by the subsystem or pathway that their identifiers have in BiGG, VMH, KEGG or MetaCyc, so a group may be only a fragment of its pathway.

1. D-glycero-D-manno-hepose 1-phosphate adenyltransferase, EC 2.7.-.-, 2.7.7.-
   ATP + D-Glycero-D-manno-heptose1-phosphate <-> PPi + ADP-D-glycero-D-manno-heptose  (cytosol)

2. sedoheptulose 7-phosphate isomerase, EC 5.-.-.-
   Sedoheptulose7-phosphate <-> D-Glycero-D-manno-heptose7-phosphate  (cytosol)

3. D-glycero-D-manno-heptose 7-phosphate kinase, EC 2.7.-.-, 2.7.1.-
   ATP + D-Glycero-D-manno-heptose7-phosphate -> ADP + D-Glycero-D-manno-heptose1-7-bisphosphate  (cytosol)

Subsystem: Lipopolysaccharide biosynthesis